Citric Acid Cycle in an organism or community that the file does not name
Subsystem of MegaModel for ASV00041;seqs=738577;samples=964 from 1 members (ModelSEED/MicrobiomeNotebooks), a genome-scale metabolic model of an organism or community that the file does not name. It holds 4 reactions and 4 genes.
The model file names no subsystems; reactions are grouped by the subsystem or pathway that their identifiers have in BiGG, VMH, KEGG or MetaCyc, so a group may be only a fragment of its pathway.

1. Citrate Lyase (CITL), EC 4.1.3.6
   Citrate => Acetate + Oxaloacetate  (cytosol)
   Genes: C8D73_RS11045 or C8D73_RS11050
   Rhea 10763; KEGG R00362; MetaNetX MNXR96731

2. fumarate reductase (FRD3), EC 1.3.99.1
   2-Demethylmenaquinol 8 + Fumarate => 2-Demethylmenaquinone 8 + Succinate  (cytosol)
   MetaNetX MNXR69006

3. succinyl-CoA synthetase (ADP-forming) (SUCOAS), EC 6.2.1.5
   ATP + Coenzyme A + Succinate <=> ADP + hydrogenphosphate + Succinyl-CoA  (cytosol)
   MetaNetX MNXR4958

4. Fumarase (FUM), EC 4.2.1.2
   Fumarate + Water <=> L-malate  (cytosol)
   Genes: C8D73_RS09675 or C8D73_RS09670
   Rhea 12463; KEGG R01082; MetaNetX MNXR99705